Vitamin B6 metabolism in Streptococcus agalactiae SS1014
Subsystem of AGORA2 Streptococcus agalactiae SS1014, a genome-scale metabolic model of Streptococcus agalactiae SS1014, version 2.01. It holds 7 reactions and 6 genes.

1. Erythronate 4-phosphate (4per) dehydrogenase, EC 1.1.1.290
   4-Phospho-D-erythronate + NAD+ ⇌ H+ + NADH + 2-Oxo-3-hydroxy-4-phosphobutanoate  (cytosol)
   Genes: 1266070.3.1458_4.peg

2. O-Phospho-4-hydroxy-L-threonine:2-oxoglutarate aminotransferase, EC 2.6.1.52
   L-glutamate + 2-Oxo-3-hydroxy-4-phosphobutanoate ⇌ 2-Oxoglutarate + O-Phospho-4-hydroxy-L-threonine  (cytosol)
   Genes: 1266070.3.1460.peg

3. 4-Hydroxy-L-threonine synthase, EC 4.2.3.1
   H2O + O-Phospho-4-hydroxy-L-threonine → 4-Hydroxy-L-threonine + phosphate  (cytosol)
   Genes: WP_001029137.1 or GBS1014_RS09015

4. Pyridoxine biosynthesis glutamine amidotransferase, EC 2.4.2.-
   Glyceraldehyde 3-phosphate + L-glutamine + D-ribulose 5-phosphate(2-) → L-glutamate + 3 H2O + H+ + phosphate + Pyridoxal 5-phosphate  (cytosol)

5. Pyridoxamine Kinase, EC 2.7.1.35
   ATP + Pyridoxamine → ADP + H+ + Pyridoxamine 5-phosphate  (cytosol)
   Genes: GBS1014_RS04280 or WP_001220331.1

6. Pyridoxal Kinase, EC 2.7.1.35
   ATP + Pyridoxal → ADP + H+ + Pyridoxal 5-phosphate  (cytosol)
   Genes: WP_001220331.1 or GBS1014_RS04280

7. Pyridoxine Kinase, EC 2.7.1.35
   ATP + Pyridoxine → ADP + H+ + Pyridoxine 5-phosphate  (cytosol)
   Genes: GBS1014_RS04280 or WP_001220331.1

Genes: WP_001029137.1, GBS1014_RS09015, 1266070.3.1460.peg, 1266070.3.1458_4.peg, GBS1014_RS04280, WP_001220331.1